Path2Models BMID000000140527: Methane metabolism
Organism: Corynebacterium glutamicum (strain ATCC 13032 / DSM 20300 / JCM 1318 / LMG 3730 / NCIMB 10025)
25 reactions and 54 genes.
The model assigns no subsystems; reactions are grouped by the KEGG pathway of their KEGG reaction, so a group may be only a fragment of its pathway. Arrows are two-way because the pipeline did not curate directions.

1. D-fructose-1,6-bisphosphate D-glyceraldehyde-3-phosphate-lyase (glycerone-phosphate-forming) (MNXR2184_i), EC 4.1.2.13
   D-fructofuranose 1,6-bisphosphate(4-) ⇌ D-glyceraldehyde 3-phosphate + glycerone phosphate  (intracellular)
   Genes: fbaA [NCgl2673] or MetaCyc_GJDM_2752_MONOMER

2. ATP:D-fructose-6-phosphate 1-phosphotransferase (MNXR39694_i), EC 2.7.1.11
   H(+) + D-fructofuranose 1,6-bisphosphate(4-) + ADP ⇌ ATP + beta-D-fructofuranose 6-phosphate(2-)  (intracellular)
   Genes: CGL_RS06230 [NCgl1202] or glpX [NCgl0976] or MetaCyc_GJDM_1235_MONOMER or MetaCyc_GJDM_1914_MONOMER

3. D-Fructose-1,6-bisphosphate 1-phosphohydrolase (MNXR39683_i), EC 3.1.3.11
   H2O + D-fructofuranose 1,6-bisphosphate(4-) ⇌ beta-D-fructofuranose 6-phosphate(2-) + phosphate  (intracellular)
   Genes: glpX [NCgl0976] or CGL_RS06230 [NCgl1202] or MetaCyc_GJDM_789_MONOMER or MetaCyc_GJDM_790_MONOMER or MetaCyc_GJDM_1886_MONOMER or MetaCyc_GJDM_2068_MONOMER or MetaCyc_GJDM_1008_MONOMER

4. 3-Phosphoserine:2-oxoglutarate aminotransferase (MNXR32268_i), EC 2.6.1.52
   2-oxoglutarate + O-phospho-L-serine ⇌ 3-phospho-hydroxypyruvate + L-glutamate  (intracellular)
   Genes: serC [NCgl0794] or MetaCyc_GJDM_823_MONOMER

5. 3-Phospho-D-glycerate:NAD+ 2-oxidoreductase (MNXR4184_i), EC 1.1.1.95
   H(+) + NADH(2-) + 3-phospho-hydroxypyruvate ⇌ 3-phospho-D-glycerate + NAD(+)  (intracellular)
   Genes: serA [NCgl1235] or MetaCyc_GJDM_2332_MONOMER or MetaCyc_GJDM_1268_MONOMER

6. 2-Phospho-D-glycerate 2,3-phosphomutase (MNXR4195_i), EC 5.4.2.1, 5.4.2.4
   3-phospho-D-glycerate ⇌ 2-phospho-D-glycerate  (intracellular)
   Genes: CGL_RS02055 [NCgl0390] or CGL_RS05275 [NCgl1013] or CGL_RS11080 [NCgl2155] or CGL_RS11650 [NCgl2268] or CGL_RS14425 [NCgl2798] or MetaCyc_GJDM_2878_MONOMER or MetaCyc_GJDM_408_MONOMER or MetaCyc_GJDM_441_MONOMER or MetaCyc_GJDM_1045_MONOMER

7. 2-phospho-D-glycerate hydro-lyase (phosphoenolpyruvate-forming) (MNXR1898_i), EC 4.2.1.11
   H2O + phosphoenolpyruvate ⇌ 2-phospho-D-glycerate  (intracellular)
   Genes: eno [NCgl0935] or MetaCyc_GJDM_966_MONOMER

8. ATP:(R)-glycerate 2-phosphotransferase (MNXR2757_i), EC 2.7.1.165, 2.7.1.31
   H(+) + 2-phospho-D-glycerate + ADP ⇌ D-glycerate + ATP  (intracellular)
   Genes: MetaCyc_GJDM_2054_MONOMER

9. (S)-malate:NAD+ oxidoreductase (MNXR3464_i), EC 1.1.1.299, 1.1.1.37, 1.1.1.38
   H(+) + NADH(2-) + oxaloacetate ⇌ NAD(+) + (S)-malate  (intracellular)
   Genes: CGL_RS11800 [NCgl2297] or MetaCyc_GJDM_2356_MONOMER

10. (S)-Malate:CoA ligase (ADP-forming) (MNXR9750_i), EC 6.2.1.9
   CoA + ATP + (S)-malate ⇌ (S)-malyl-CoA + ADP + phosphate  (intracellular)
   Genes: MetaCyc_GJDM_2552_MONOMER

11. (3S)-3-carboxy-3-hydroxypropanoyl-CoA glyoxylate-lyase (acetyl-CoA-forming) (MNXR7109_i), EC 4.1.3.24
   acetyl-CoA(4-) + glyoxylate ⇌ (S)-malyl-CoA  (intracellular)
   Genes: MetaCyc_GJDM_858_MONOMER

12. methanol:NAD+ oxidoreductase (MNXR640_i), EC 1.1.1.244
   H(+) + NADH(2-) + formaldehyde ⇌ methanol + NAD(+)  (intracellular)
   Genes: CGL_RS01350 [NCgl0251]

13. Methanol:oxygen oxidereductase (MNXR10335_i), EC 1.1.3.13
   hydrogen peroxide + formaldehyde ⇌ methanol + dioxygen  (intracellular)
   Genes: CGL_RS01350 [NCgl0251]

14. methanol:ferricytochrome-c oxidoreductase (MNXR14745_i), EC 1.1.2.7
   2 H(+) + 2 ferrocytochrome c + formaldehyde ⇌ methanol + 2 ferricytochrome c  (intracellular)
   Genes: CGL_RS01350 [NCgl0251]

15. Formate:NAD+ oxidoreductase (MNXR2200_i), EC 1.2.1.2
   formate + NAD(+) ⇌ NADH(2-) + CO(2)  (intracellular)
   Genes: MetaCyc_GJDM_528_MONOMER or MetaCyc_GJDM_530_MONOMER

16. phosphate:oxaloacetate carboxy-lyase (adding phosphate;phosphoenolpyruvate-forming) (MNXR4381_i), EC 4.1.1.31
   H(+) + oxaloacetate + phosphate ⇌ CO(2) + H2O + phosphoenolpyruvate  (intracellular)
   Genes: ppc [NCgl1523] or CGL_RS14265 [NCgl2765]

17. pyruvate:ferredoxin 2-oxidoreductase (CoA-acetylating) (MNXR56605_i), EC 1.2.7.-, 1.2.7.1
   H(+) + CO(2) + reduced ferredoxin + acetyl-CoA(4-) ⇌ CoA + oxidized ferredoxin + pyruvate  (intracellular)
   Genes: lpdA [NCgl0355] or CGL_RS03435 [NCgl0658] or aceE [NCgl2167]

18. ATP:pyruvate,water phosphotransferase (MNXR4414_i), EC 2.7.9.2
   H2O + pyruvate + ATP ⇌ 2 H(+) + AMP + phosphoenolpyruvate + phosphate  (intracellular)
   Genes: CGL_RS02785 [NCgl0529] or pyk [NCgl2008] or CGL_RS14485 [NCgl2809] or MetaCyc_GJDM_552_MONOMER

19. O-phospho-L-serine phosphohydrolase (MNXR4486_i), EC 3.1.3.2, 3.1.3.26, 3.1.3.3, 3.1.3.8
   H2O + O-phospho-L-serine ⇌ L-serine + phosphate  (intracellular)
   Genes: serB [NCgl2436] or MetaCyc_GJDM_310_MONOMER or MetaCyc_GJDM_418_MONOMER or MetaCyc_GJDM_2502_MONOMER

20. 5,10-Methylenetetrahydrofolate:glycine hydroxymethyltransferase (MNXR2619_i), EC 2.1.2.1
   (6R)-5,10-methylenetetrahydrofolate + H2O + glycine ⇌ L-serine + (6S)-5,6,7,8-tetrahydrofolate  (intracellular)
   Genes: glyA [NCgl0954] or MetaCyc_GJDM_986_MONOMER

21. 5,10-methylenetetrahydromethanopterin:glycine hydroxymethyltransferase (MNXR18595_i), EC 2.1.2.-, 2.1.2.1
   H2O + glycine + 5,10-methylenetetrahydromethanopterin(3-) ⇌ L-serine + 5,6,7,8-tetrahydromethanopterin(3-)  (intracellular)
   Genes: glyA [NCgl0954]

22. L-Serine:glyoxylate aminotransferase (MNXR5465_i), EC 2.6.1.45
   L-serine + glyoxylate ⇌ glycine + 3-hydroxypyruvate  (intracellular)
   Genes: glyA [NCgl0954]

23. acetyl-CoA:phosphate acetyltransferase (MNXR4502_i), EC 2.3.1.8
   CoA + acetyl phosphate(2-) ⇌ acetyl-CoA(4-) + phosphate  (intracellular)
   Genes: pta [NCgl2657] or MetaCyc_GJDM_2736_MONOMER

24. ATP:acetate phosphotransferase (MNXR390_i), EC 2.7.2.1, 2.7.2.15
   acetyl phosphate(2-) + ADP ⇌ acetate + ATP  (intracellular)
   Genes: CGL_RS13720 [NCgl2656] or MetaCyc_GJDM_2735_MONOMER

25. S-(hydroxymethyl)glutathione synthase (MNXR2064_i), EC 4.4.1.22
   formaldehyde + glutathione ⇌ S-(hydroxymethyl)glutathione(1-)  (intracellular)

Genes: fbaA, MetaCyc_GJDM_2752_MONOMER, eno, MetaCyc_GJDM_966_MONOMER, CGL_RS02055, CGL_RS05275, CGL_RS11080, CGL_RS11650, CGL_RS14425, MetaCyc_GJDM_2878_MONOMER, MetaCyc_GJDM_408_MONOMER, MetaCyc_GJDM_441_MONOMER, MetaCyc_GJDM_1045_MONOMER, CGL_RS06230, glpX, MetaCyc_GJDM_1235_MONOMER, MetaCyc_GJDM_1914_MONOMER, MetaCyc_GJDM_789_MONOMER, MetaCyc_GJDM_790_MONOMER, MetaCyc_GJDM_1886_MONOMER, MetaCyc_GJDM_2068_MONOMER, MetaCyc_GJDM_1008_MONOMER, CGL_RS11800, MetaCyc_GJDM_2356_MONOMER, serA, MetaCyc_GJDM_2332_MONOMER, MetaCyc_GJDM_1268_MONOMER, serC, MetaCyc_GJDM_823_MONOMER, serB, MetaCyc_GJDM_310_MONOMER, MetaCyc_GJDM_418_MONOMER, MetaCyc_GJDM_2502_MONOMER, glyA, MetaCyc_GJDM_986_MONOMER, pta, MetaCyc_GJDM_2736_MONOMER, CGL_RS13720, MetaCyc_GJDM_2735_MONOMER, ppc, CGL_RS14265, CGL_RS02785, pyk, CGL_RS14485, MetaCyc_GJDM_552_MONOMER, CGL_RS01350, lpdA, CGL_RS03435, aceE, MetaCyc_GJDM_528_MONOMER, MetaCyc_GJDM_530_MONOMER, MetaCyc_GJDM_2054_MONOMER, MetaCyc_GJDM_2552_MONOMER, MetaCyc_GJDM_858_MONOMER